Oxidative Phosphorylation in an organism or community that the file does not name
Subsystem of SRR9275506.asm1 (Gibbons-Lab/2021_microbiome_course_data), a genome-scale metabolic model of an organism or community that the file does not name. It holds 13 reactions and 15 genes.
The model file names no subsystems; reactions are grouped by the subsystem or pathway that their identifiers have in BiGG, VMH, KEGG or MetaCyc, so a group may be only a fragment of its pathway.

reaction | equation | compartment | EC | gene rule | PMID
ATPS4rpp: ATP synthase (four protons for one ATP) (periplasm) | ADP [cytosol] + 4 H+ [periplasm] + Phosphate [cytosol] <=> ATP [cytosol] + H2O [cytosol] + 3 H+ [cytosol] | several | 3.6.3.14 | (k141_47_69 and k141_47_70) or (k141_47_69 and k141_47_71) or (k141_47_69 and k141_47_70 and k141_47_71) | -
CA2abc: Calcium transport via ABC system | ATP [cytosol] + Calcium [extracellular space] + H2O [cytosol] => ADP [cytosol] + Calcium [cytosol] + H+ [cytosol] + Phosphate [cytosol] | several | 3.6.3.8 | k141_46_15 | -
NADH5: NADH dehydrogenase (ubiquinone-8 ) | H+ + NADH + Ubiquinone-8 => NAD+ + Ubiquinol-8 | cytosol | - | k141_11_18 | -
NADPHQR2: NADPH Quinone Reductase (Ubiquinone-8) | H+ + NADPH + Ubiquinone-8 => NADP+ + Ubiquinol-8 | cytosol | - | k141_11_18 | -
NADTRHD: NAD transhydrogenase | NAD+ + NADPH => NADH + NADP+ | cytosol | 1.6.1.1, 1.6.1.2, 1.6.1.3 | k141_33_89 or (k141_33_87 and k141_33_89) or (k141_33_87 and k141_33_88 and k141_33_89) | -
PPK: Polyphosphate kinase | ATP + Phosphate => ADP + Diphosphate | cytosol | - | k141_57_55 or k141_58_164 | -
PPK2: Polyphosphate kinase | ATP + Diphosphate => ADP + Inorganic triphosphate | cytosol | - | k141_57_55 or k141_58_164 | -
SUCD4: Succinate dehyrdogenase | FADH2 + Ubiquinone-8 => FAD + Ubiquinol-8 | cytosol | - | k141_57_64 and k141_57_65 | -
SUCDi: Succinate dehydrogenase (irreversible) | Ubiquinone-8 + Succinate => Fumarate + Ubiquinol-8 | cytosol | - | k141_57_65 or (k141_57_64 and k141_57_65) | -
THD2pp: NAD(P) transhydrogenase (periplasm) | 2 H+ [periplasm] + NADH [cytosol] + NADP+ [cytosol] => 2 H+ [cytosol] + NAD+ [cytosol] + NADPH [cytosol] | several | 1.6.1.1 | k141_33_87 and k141_33_89 | -
TRDR: Thioredoxin reductase (NADPH) | H+ + NADPH + Oxidized thioredoxin => NADP+ + Reduced thioredoxin | cytosol | 1.6.4.5, 1.8.1.9 | k141_58_13 or k141_8_13 or (k141_58_13 and k141_8_13) | -
NADPHQR3: NADPH Quinone Reductase (Menaquinone-8) | H+ + Menaquinone 8 + NADPH => Menaquinol 8 + NADP+ | cytosol | - | k141_33_62 | -
TTONR1pp: Trithionate Reductase | Menaquinol 8 [cytosol] + Trithionate [periplasm] => 4 H+ [cytosol] + Menaquinone 8 [cytosol] + Sulfite [periplasm] + Thiosulfate [periplasm] | several | - | - | -

Genes: k141_47_69, k141_47_70, k141_47_71, k141_46_15, k141_11_18, k141_33_62, k141_33_89, k141_33_87, k141_33_88, k141_57_55, k141_58_164, k141_57_64, k141_57_65, k141_58_13, k141_8_13